# Cardiolipin Biosynthesis CL(20:2(11Z,14Z)/14:0/18:4(6Z,9Z,12Z,15Z)/20:2(11Z,14Z)) (PW312901)

Organism: Mus musculus
Category: Metabolic
Propagated by homology from PW230657

## Summary
Cardiolipin (CL) is an important component of the inner mitochondrial membrane where it constitutes about 20% of the total lipid composition. It is essential for the optimal function of numerous enzymes that are involved in mitochondrial energy metabolism (Wikipedia). Cardiolipin biosynthesis occurs mainly in the mitochondria, but there also exists an alternative synthesis route for CDP-diacylglycerol that takes place in the endoplasmic reticulum. This second route may supplement this pathway. All membrane-localized enzymes are coloured dark green in the image. First, dihydroxyacetone phosphate (or glycerone phosphate) from glycolysis is used by the cytosolic enzyme glycerol-3-phosphate dehydrogenase [NAD(+)] to synthesize sn-glycerol 3-phosphate. Second, the mitochondrial outer membrane enzyme glycerol-3-phosphate acyltransferase esterifies an acyl-group to the sn-1 position of sn-glycerol 3-phosphate to form 1-acyl-sn-glycerol 3-phosphate (lysophosphatidic acid or LPA). Third, the enzyme 1-acyl-sn-glycerol-3-phosphate acyltransferase converts LPA into phosphatidic acid (PA or 1,2-diacyl-sn-glycerol 3-phosphate) by esterifying an acyl-group to the sn-2 position of the glycerol backbone. PA is then transferred to the inner mitochondrial membrane to continue cardiolipin synthesis. Fourth, magnesium-dependent phosphatidate cytidylyltransferase catalyzes the conversion of PA into CDP-diacylglycerol. Fifth, CDP-diacylglycerol--glycerol-3-phosphate 3-phosphatidyltransferase synthesizes phosphatidylglycerophosphate (PGP). Sixth, phosphatidylglycerophosphatase and protein-tyrosine phosphatase dephosphorylates PGP to form phosphatidylglycerol (PG). Last, cardiolipin synthase catalyzes the synthesis of cardiolipin by transferring a phosphatidyl group from a second CDP-diacylglycerol to PG. It requires a divalent metal cation cofactor.

## Reactions among these elements
1. Dihydroxyacetone phosphate + NADH => Glycerol 3-phosphate + NAD; catalyst: Glycerol-3-phosphate dehydrogenase [NAD(+)], cytoplasmic (Gpd1)
2. Eicosadienoyl-CoA + Glycerol 3-phosphate => Coenzyme A + LysoPA(20:2(11Z,14Z)/0:0); catalyst: Glycerol-3-phosphate acyltransferase (Gpam)

## Proteins
Glycerol-3-phosphate dehydrogenase [NAD(+)], cytoplasmic (Gpd1, P13707); Glycerol-3-phosphate dehydrogenase [NAD(+)], cytoplasmic (Gpd1, Q5DTS5); 1-Acyl-sn-glycerol-3-phosphate acyltransferase epsilon (Agpat5, Q9D1E8); 1-acyl-sn-glycerol-3-phosphate acyltransferase epsilon (Agpat5, Q8CGN6); Phosphatidate cytidylyltransferase 2 (Cds2, Q99L43); Phosphatidate cytidylyltransferase 2 (Cds2, Q6NSU1); CDP-diacylglycerol--glycerol-3-phosphate 3-phosphatidyltransferase, mitochondrial (Pgs1, Q8BHF7); CDP-diacylglycerol--glycerol-3-phosphate 3-phosphatidyltransferase, mitochondrial (Pgs1, Q8R4R7); Phosphatidylglycerophosphatase and protein-tyrosine phosphatase 1 (Ptpmt1, Q66GT5); Phosphatidylglycerophosphatase and protein-tyrosine phosphatase 1 (Ptpmt1, Q9D622); Glycerol-3-phosphate acyltransferase; Cardiolipin synthase

## Genes in the diagram
Gpam, Crls1

## Metabolites
Coenzyme A; Cytidine monophosphate; Cytidine triphosphate; Dihydroxyacetone phosphate; Eicosadienoyl-CoA; Glycerol 3-phosphate; Hydrogen Ion; LysoPA(20:2(11Z,14Z)/0:0); NAD; NADH; PA(20:2(11Z,14Z)/14:0); PG(16:0/16:0); Phosphate; Pyrophosphate; Tetradecanoyl-CoA ; Water